Peptidoglycan biosynthesis in Herbaspirillum huttiense
Subsystem of 863372.38 (emmamglass/ProbioticsAndWomensHealth), a genome-scale metabolic model of Herbaspirillum huttiense. It holds 8 reactions and 12 genes.
The model file names no subsystems; reactions are grouped by the subsystem or pathway that their identifiers have in BiGG, VMH, KEGG or MetaCyc, so a group may be only a fragment of its pathway.
Identifiers like bni:BANAN_00865 are KEGG genes, often of other species, which seem to stand in for this genome's matching genes.

1. Undecaprenyl-diphosphate phosphohydrolase (rxn03901_c), EC 3.6.1.27
   Bactoprenyl diphosphate + H2O -> Phosphate + 2 H+ + Undecaprenylphosphate  (cytosol)
   Genes: bni:BANAN_00865 or sdj:NCTC13534_03031 or hhf:E2K99_02870 or hhf:E2K99_02875 or met:M446_4605 or tmai:FVE67_06405

2. Udpmurac(Oyl-L-Ala-D-Gamma-Glu-L-Lys-D-Ala-D-Ala):Undecaprenyl-Phosphate Phospho-N-Acetylmuramoyl-Pentapeptide-Transferase (rxn03903_c), EC 2.7.8.13
   Undecaprenylphosphate + UDPMurAc(oyl-L-Ala-D-gamma-Glu-L-Lys-D-Ala-D-Ala) <-> MurAc(oyl-L-Ala-D-gamma-Glu-L-Lys-D-Ala-D-Ala)-diphospho- undecaprenol + UMP  (cytosol)
   Genes: hhf:E2K99_01765

3. Udp-N-Acetylmuramoyl-L-Alanyl-Gamma-D-Glutamyl-Meso-2,6-Diaminopimeloyl-D-Alanyl-D-Alanine:Undecaprenyl-Phosphate Phospho-N-Acetylmuramoyl-Pentapeptide-Transferase (rxn03904_c), EC 2.7.8.13
   UDP-N-acetylmuramoyl-L-alanyl-D-glutamyl-6-carboxy-L-lysyl-D-alanyl- D-alanine + Undecaprenylphosphate <-> Undecaprenyl-diphospho-N-acetylmuramoyl-L-alanyl-D-glutamyl-meso-2-6-diaminopimeloyl-D-alanyl-D-alanine + UMP  (cytosol)
   Genes: hhf:E2K99_01765

4. Udp-N-Acetyl-D-Glucosamine:Undecaprenyl-Diphospho-N-Acetylmuramoyl-L-Alanyl-Gamma-D-Glutamyl-Meso-2,6-Diaminopimeloyl-D-Alanyl-D-Alanine 4-Beta-N-Acetylglucosaminlytransferase (rxn03408_c), EC 2.4.1.227
   Undecaprenyl-diphospho-N-acetylmuramoyl-L-alanyl-D-glutamyl-meso-2-6-diaminopimeloyl-D-alanyl-D-alanine + UDP-N-acetylglucosamine <-> Undecaprenyl-diphospho-N-acetylmuramoyl--N-acetylglucosamine-L-ala-D-glu-meso-2-6-diaminopimeloyl-D-ala-D-ala + UDP  (cytosol)
   Genes: hhf:E2K99_01780 or lxy:O159_16300

5. Udp-N-Acetyl-D-Glucosamine:N-Acetyl-Alpha-D-Muramyl(Oyl-L-Ala-Gamma-D-Glu-L-Lys-D-Ala-D-Ala)-Diphosphoundecaprenol 4-Beta-N-Acetylglucosaminlytransferase (rxn03933_c), EC 2.4.1.227
   UDP-N-acetylglucosamine + MurAc(oyl-L-Ala-D-gamma-Glu-L-Lys-D-Ala-D-Ala)-diphospho- undecaprenol <-> Undecaprenyl-diphospho-N-acetylmuramoyl-(N-acetylglucosamine)-L-alanyl-gamma-D-glutamyl-L-lysyl-D-alanyl-D-alanine + UDP  (cytosol)
   Genes: hhf:E2K99_01780 or lxy:O159_16300

6. Udp-N-Acetylmuramoyl-L-Alanyl-D-Glutamyl-L-Lysine:Alanyl-D-Alanine Ligase (Adp-Forming) (rxn03140_c), EC 6.3.2.10
   UDP-N-acetylmuramoyl-L-alanyl-D-glutamyl-L-lysine + ATP + Ala-Ala <-> UDP-N-acetylmuramoyl-L-alanyl-D-glutamyl-L-lysyl-D-alanyl-D-alanine + ADP + Phosphate + H+  (cytosol)
   Genes: hhf:E2K99_01760 or hmo:HM1_1592 or slac:SKTS_14590

7. UDP-N-acetylmuramoyl-L-alanyl-D-glutamate:L-lysine ligase (rxn02010_c), EC 6.3.2.7
   ATP + L-Lysine + UDP-N-acetylmuramoyl-L-alanyl-D-glutamate -> UDP-N-acetylmuramoyl-L-alanyl-gamma-D-glutamyl-L-lysine + ADP + Phosphate + H+  (cytosol)

8. UDP-N-acetylmuramoyl-L-alanyl-D-glutamyl-L-lysine:alanyl-D-alanine (rxn03141_c), EC 6.3.2.10
   UDP-N-acetylmuramoyl-L-alanyl-gamma-D-glutamyl-L-lysine + ATP + Ala-Ala -> UDPMurAc(oyl-L-Ala-D-gamma-Glu-L-Lys-D-Ala-D-Ala) + ADP + Phosphate + H+  (cytosol)